Exchange/demand reaction in Enterocloster bolteae
Subsystem of Clostridium bolteae ATCC BAA-613 (cgj-tang/MAMBO_MCMC_run), a genome-scale metabolic model of Enterocloster bolteae. It holds 8 reactions and 127 genes.
The model file names no subsystems; reactions are grouped by the subsystem or pathway that their identifiers have in BiGG, VMH, KEGG or MetaCyc, so a group may be only a fragment of its pathway.

reaction | equation | compartment | EC | gene rule | PMID
DM atp(c) | ATP + H2O → ADP + H+ + phosphate | cytosol | - | - | -
DNA replication | → DNA replication | cytosol | - | (0000000.0.peg.1638 and 0000000.0.peg.3217 and 0000000.0.peg.5317 and 0000000.0.peg.5318 and 0000000.0.peg.5321 and 0000000.0.peg.5322 and 0000000.0.peg.5492) or (0000000.0.peg.1700 and 0000000.0.peg.3742 and 0000000.0.peg.4152 and 0000000.0.peg.928) or (0000000.0.peg.1777 and 0000000.0.peg.2584 and 0000000.0.peg.3893 and 0000000.0.peg.4651 and 0000000.0.peg.4912 and 0000000.0.peg.5933) or (0000000.0.peg.1822 and 0000000.0.peg.3938) or (0000000.0.peg.2422 and 0000000.0.peg.3722 and 0000000.0.peg.4766 and 0000000.0.peg.4767) or (0000000.0.peg.2649 and 0000000.0.peg.2650 and 0000000.0.peg.947) or 0000000.0.peg.332 or 0000000.0.peg.3637 or 0000000.0.peg.3645 or 0000000.0.peg.4023 or 0000000.0.peg.4399 or 0000000.0.peg.4658 or 0000000.0.peg.5491 or 0000000.0.peg.808 | -
Protein biosynthesis | → Protein biosynthesis | cytosol | - | 0000000.0.peg.1208 and 0000000.0.peg.1209 and 0000000.0.peg.1210 and 0000000.0.peg.1211 and 0000000.0.peg.1447 and 0000000.0.peg.1448 and 0000000.0.peg.1741 and 0000000.0.peg.1773 and 0000000.0.peg.1831 and 0000000.0.peg.1832 and 0000000.0.peg.190 and 0000000.0.peg.1968 and 0000000.0.peg.2209 and 0000000.0.peg.2210 and 0000000.0.peg.2465 and 0000000.0.peg.2606 and 0000000.0.peg.2875 and 0000000.0.peg.3226 and 0000000.0.peg.3341 and 0000000.0.peg.3343 and 0000000.0.peg.3447 and 0000000.0.peg.3481 and 0000000.0.peg.3495 and 0000000.0.peg.3496 and 0000000.0.peg.3517 and 0000000.0.peg.3661 and 0000000.0.peg.3891 and 0000000.0.peg.3922 and 0000000.0.peg.3936 and 0000000.0.peg.4018 and 0000000.0.peg.4151 and 0000000.0.peg.4153 and 0000000.0.peg.4187 and 0000000.0.peg.4404 and 0000000.0.peg.4504 and 0000000.0.peg.4507 and 0000000.0.peg.4558 and 0000000.0.peg.4559 and 0000000.0.peg.4950 and 0000000.0.peg.4951 and 0000000.0.peg.4959 and 0000000.0.peg.4961 and 0000000.0.peg.4962 and 0000000.0.peg.4963 and 0000000.0.peg.4964 and 0000000.0.peg.4970 and 0000000.0.peg.4971 and 0000000.0.peg.4972 and 0000000.0.peg.4973 and 0000000.0.peg.4974 and 0000000.0.peg.4975 and 0000000.0.peg.4976 and 0000000.0.peg.4977 and 0000000.0.peg.4978 and 0000000.0.peg.4979 and 0000000.0.peg.4980 and 0000000.0.peg.4981 and 0000000.0.peg.4982 and 0000000.0.peg.4983 and 0000000.0.peg.4984 and 0000000.0.peg.4985 and 0000000.0.peg.4986 and 0000000.0.peg.4987 and 0000000.0.peg.4988 and 0000000.0.peg.4989 and 0000000.0.peg.4990 and 0000000.0.peg.5034 and 0000000.0.peg.5274 and 0000000.0.peg.5324 and 0000000.0.peg.5399 and 0000000.0.peg.5699 and 0000000.0.peg.5700 and 0000000.0.peg.5701 and 0000000.0.peg.5705 and 0000000.0.peg.685 and 0000000.0.peg.869 and 0000000.0.peg.929 and 0000000.0.peg.941 | -
RNA transcription | → RNA transcription | cytosol | - | (0000000.0.peg.1063 and 0000000.0.peg.1353 and 0000000.0.peg.2213 and 0000000.0.peg.2214 and 0000000.0.peg.2417 and 0000000.0.peg.2585 and 0000000.0.peg.3519 and 0000000.0.peg.4496 and 0000000.0.peg.4960 and 0000000.0.peg.5325 and 0000000.0.peg.5398) or (0000000.0.peg.1063 and 0000000.0.peg.1821 and 0000000.0.peg.2213 and 0000000.0.peg.2214 and 0000000.0.peg.2417 and 0000000.0.peg.2585 and 0000000.0.peg.3519 and 0000000.0.peg.4496 and 0000000.0.peg.4960 and 0000000.0.peg.5051 and 0000000.0.peg.5325 and 0000000.0.peg.5398) or (0000000.0.peg.1063 and 0000000.0.peg.1964 and 0000000.0.peg.2213 and 0000000.0.peg.2214 and 0000000.0.peg.2417 and 0000000.0.peg.2585 and 0000000.0.peg.3519 and 0000000.0.peg.4496 and 0000000.0.peg.4960 and 0000000.0.peg.5325 and 0000000.0.peg.5398) or (0000000.0.peg.1063 and 0000000.0.peg.2213 and 0000000.0.peg.2214 and 0000000.0.peg.2417 and 0000000.0.peg.2585 and 0000000.0.peg.3519 and 0000000.0.peg.4496 and 0000000.0.peg.4960 and 0000000.0.peg.5058 and 0000000.0.peg.5325 and 0000000.0.peg.5398) | -
Boundary reactions, cytosol, leaves the system: Hydroquinone.
Boundary reactions, cytosol, both ways: 4,5-dihydroxy-2,3-pentanedione; 5,6-Dimethylbenzimidazole.
Boundary reactions, extracellular, leaves the system: Lead.